Lactobacillus plantarum subsp. plantarum ST-III (Tjmoutinho/Lactobacillus): Arginine and proline metabolism
Organism: Lactiplantibacillus plantarum subsp. plantarum
20 reactions and 17 genes.
The model file names no subsystems; reactions are grouped by the subsystem or pathway that their identifiers have in BiGG, VMH, KEGG or MetaCyc, so a group may be only a fragment of its pathway.

reaction | equation | compartment | EC | gene rule | PMID
Creatinine iminohydrolase | H2O + H+ + Creatinine <-> NH3 + N-Methylhydantoin | cytosol | 3.5.4.1, 3.5.4.21 | 889932_._4_._peg_._1182 | -
1-Pyrroline-4-hydroxy-2-carboxylate aminohydrolase (decyclizing) | NH3 + 2,5-Dioxopentanoate -> H2O + H+ + 1-Pyrroline-4-hydroxy-2-carboxylate | cytosol | 3.5.4.22 | 889932_._4_._peg_._1180 | -
gamma-glutamyl-gamma aminobutyric acid dehydrogenase | H2O + NADP + gamma-glutamyl-gamma-butyraldehyde -> NADPH + 2 H+ + gamma-Glutamyl-GABA | cytosol | 1.2.1.- | 889932_._4_._peg_._2153 | -
N2-Acetyl-L-ornithine:2-oxoglutarate aminotransferase | 2-Oxoglutarate + N-Acetylornithine <-> L-Glutamate + 2-Acetamido-5-oxopentanoate | cytosol | 2.6.1.11 | 889932_._4_._peg_._437 | -
ATP:L-glutamate 5-phosphotransferase | ATP + L-Glutamate <-> ADP + L-Glutamyl 5-phosphate | cytosol | 2.7.2.11 | 889932_._4_._peg_._15 | -
L-glutamate-5-semialdehyde:NADP+ 5-oxidoreductase (phosphorylating) | NADPH + H+ + L-Glutamyl 5-phosphate -> NADP + Phosphate + L-Glutamate5-semialdehyde | cytosol | 1.2.1.41 | 889932_._4_._peg_._16 | -
L-glutamate 5-semialdehyde dehydratase (spontaneous) | L-Glutamate5-semialdehyde -> H2O + H+ + 1-Pyrroline-5-carboxylate | cytosol | - | - | -
L-Proline:NADP+ 5-oxidoreductase | NADP + L-Proline <-> NADPH + 2 H+ + 1-Pyrroline-5-carboxylate | cytosol | 1.5.1.2 | 889932_._4_._peg_._467 | -
L-Proline:NAD+ 5-oxidoreductase | NAD + L-Proline <-> NADH + 2 H+ + 1-Pyrroline-5-carboxylate | cytosol | 1.5.1.2 | 889932_._4_._peg_._467 | -
Acetyl-CoA:L-glutamate N-acetyltransferase | Acetyl-CoA + L-Glutamate -> CoA + H+ + N-Acetyl-L-glutamate | cytosol | 2.3.1.1 | 889932_._4_._peg_._435 | -
N2-Acetyl-L-ornithine:L-glutamate N-acetyltransferase | L-Glutamate + N-Acetylornithine <-> Ornithine + N-Acetyl-L-glutamate | cytosol | 2.3.1.35 | 889932_._4_._peg_._435 | -
L-ornithine carboxy-lyase (putrescine-forming) | Ornithine + H+ -> CO2 + Putrescine | cytosol | 4.1.1.17 | 889932_._4_._peg_._1402 | -
L-Arginine:4-aminobutanoate amidinotransferase | L-Arginine + GABA <-> Ornithine + 4-Guanidinobutanoate | cytosol | 2.1.4.1 | 889932_._4_._peg_._2178 or 889932_._4_._peg_._2942 | -
Carbamoyl-phosphate:L-ornithine carbamoyltransferase | Ornithine + Carbamoylphosphate -> Phosphate + H+ + Citrulline | cytosol | 2.1.3.3 | 889932_._4_._peg_._438 | -
ATP:N-acetyl-L-glutamate 5-phosphotransferase | ATP + N-Acetyl-L-glutamate <-> ADP + n-acetylglutamyl-phosphate | cytosol | 2.7.2.8 | 889932_._4_._peg_._436 or 889932_._4_._peg_._436 | -
N-acetyl-L-glutamate-5-semialdehyde:NADP+ 5-oxidoreductase (phosphrylating) | NADPH + H+ + n-acetylglutamyl-phosphate -> NADP + Phosphate + 2-Acetamido-5-oxopentanoate | cytosol | 1.2.1.38 | 889932_._4_._peg_._434 | -
4-Guanidinobutanamide amidohydrolase | H2O + 4-Guanidinobutanamide -> NH3 + 4-Guanidinobutanoate | cytosol | 3.5.1.4 | 889932_._4_._peg_._358 | -
carbamoyl-phosphate:N2-acetyl-L-ornithine carbamoyltransferase | Carbamoylphosphate + N-Acetylornithine -> Phosphate + H+ + N-Acetyl-L-citrulline | cytosol | 2.1.3.9 | 889932_._4_._peg_._2941 or 889932_._4_._peg_._881 | -
4-aminobutanal:NAD+ 1-oxidoreductase | H2O + NAD + 4-Aminobutanal -> NADH + 2 H+ + GABA | cytosol | 1.2.1.-, 1.2.1.19, 1.2.1.3 | 889932_._4_._peg_._2153 | -
rxn05126 | H2O + NAD + gamma-glutamyl-gamma-butyraldehyde -> NADH + 2 H+ + gamma-Glutamyl-GABA | cytosol | 1.2.1.- | 889932_._4_._peg_._2153 | -